Sphingolipid metabolism in Saccharomyces cerevisiae S288C
Subsystem of Model Exported from COBRA Toolbox (hongzhonglu/yeast_GEM_multi_omics_analysis), a genome-scale metabolic model of Saccharomyces cerevisiae S288C. It holds 7 reactions and 3 genes.

reaction | equation | compartment | EC | gene rule | PMID
r_0041: 3-dehydrosphinganine reductase | 3-ketosphinganine + H+ + NADPH => NADP(+) + sphinganine | cytoplasm | - | TSC10 | -
r_0340: dihydroceramidase | lignoceric acid + sphinganine <=> ceramide-1 (C24) + H2O | cytoplasm | - | YDC1 | -
r_0341: dihydroceramidase | cerotic acid + sphinganine <=> ceramide-1 (C26) + H2O | cytoplasm | - | YDC1 | -
r_0342: dihydroceramidase | ceramide-2 (C24) + H2O => lignoceric acid + phytosphingosine | cytoplasm | - | YDC1 | -
r_0343: dihydroceramidase | ceramide-2 (C26) + H2O => cerotic acid + phytosphingosine | cytoplasm | - | YDC1 | -
r_4295: 2-Propyn-1-al:NAD+ oxidoreductase | H2O + NAD + 2-Propynal <=> 2 H+ + NADH + Propynoate | cytoplasm | - | HFD1 | -
r_4300: 3alpha,7alpha-Dihydroxy-5beta-cholestan-26-al:NAD+ oxidoreductase | H2O + NAD + 3alpha,7alpha-Dihydroxy-5beta-cholestan-26-al <=> 2 H+ + NADH + 3alpha,7alpha-Dihydroxy-5beta-cholestanate | cytoplasm | - | HFD1 | -